Lactobacillus rossiae DSM 15814 (Tjmoutinho/Lactobacillus): Glyoxylate and dicarboxylate metabolism
Organism: Furfurilactobacillus rossiae DSM 15814
8 reactions and 7 genes.
The model file names no subsystems; reactions are grouped by the subsystem or pathway that their identifiers have in BiGG, VMH, KEGG or MetaCyc, so a group may be only a fragment of its pathway.

1. (R)-Glycerate:NAD+ oxidoreductase, EC 1.1.1.60
   NAD + Glycerate <=> NADH + H+ + Tartronate semialdehyde  (cytosol)
   Genes: 1114972_._3_._peg_._2674 or 1114972_._3_._peg_._2674

2. (R)-Glycerate:NADP+ oxidoreductase, EC 1.1.1.60
   NADP + Glycerate <=> NADPH + H+ + Tartronate semialdehyde  (cytosol)
   Genes: 1114972_._3_._peg_._2674 or 1114972_._3_._peg_._2674

3. Oxalate:CoA ligase (AMP-forming), EC 6.2.1.8
   ATP + CoA + Oxalate <=> PPi + AMP + Oxalyl-CoA  (cytosol)
   Genes: 1114972_._3_._peg_._1815

4. 4-hydroxy-2-oxoglutarate glyoxylate-lyase (pyruvate-forming), EC 4.1.3.16, 4.1.3.42
   4-Hydroxy-2-oxoglutarate <=> Pyruvate + Glyoxalate  (cytosol)
   Genes: (1114972_._3_._peg_._1258 and 1114972_._3_._peg_._1258) or 1114972_._3_._peg_._1258

5. Glycolate:NADP+ oxidoreductase, EC 1.1.1.26, 1.1.1.79
   NADP + Glycolate <=> NADPH + Glyoxalate + H+  (cytosol)
   Genes: (1114972_._3_._peg_._187 or 1114972_._3_._peg_._1900) and (1114972_._3_._peg_._187 or 1114972_._3_._peg_._1900)

6. Glycolate:NAD+ oxidoreductase, EC 1.1.1.26, 1.1.1.29, 1.1.99.14
   NAD + Glycolate <=> NADH + Glyoxalate + H+  (cytosol)
   Genes: ((1114972_._3_._peg_._187 or 1114972_._3_._peg_._1900) and (1114972_._3_._peg_._187 or 1114972_._3_._peg_._1900)) or (1114972_._3_._peg_._187 or 1114972_._3_._peg_._1900)

7. hydroxypyruvate carboxy-lyase (glycolaldehyde-forming), EC 4.1.1.40
   H+ + Hydroxypyruvate <=> CO2 + Glycolaldehyde  (cytosol)
   Genes: 1114972_._3_._peg_._1111

8. glycolaldehyde:NAD+ oxidoreductase, EC 1.2.1.21
   H2O + NAD + Glycolaldehyde => NADH + 2 H+ + Glycolate  (cytosol)
   Genes: 1114972_._3_._peg_._1995

Genes: 1114972_._3_._peg_._2674, 1114972_._3_._peg_._187, 1114972_._3_._peg_._1900, 1114972_._3_._peg_._1995, 1114972_._3_._peg_._1815, 1114972_._3_._peg_._1258, 1114972_._3_._peg_._1111